Cardiolipin Biosynthesis CL(10:0/18:2(9Z,11Z)/20:0/20:0) (SMP0178773, PW180465)

Organism: Homo sapiens
Category: Metabolite Pathway / Metabolic

Description:
Cardiolipin (CL) is an important component of the inner mitochondrial membrane where it constitutes about 20% of the total lipid composition. It is essential for the optimal function of numerous enzymes that are involved in mitochondrial energy metabolism (Wikipedia). Cardiolipin biosynthesis occurs mainly in the mitochondria, but there also exists an alternative synthesis route for CDP-diacylglycerol that takes place in the endoplasmic reticulum. This second route may supplement this pathway. All membrane-localized enzymes are coloured dark green in the image. First, dihydroxyacetone phosphate (or glycerone phosphate) from glycolysis is used by the cytosolic enzyme glycerol-3-phosphate dehydrogenase [NAD(+)] to synthesize sn-glycerol 3-phosphate. Second, the mitochondrial outer membrane enzyme glycerol-3-phosphate acyltransferase esterifies an acyl-group to the sn-1 position of sn-glycerol 3-phosphate to form 1-acyl-sn-glycerol 3-phosphate (lysophosphatidic acid or LPA). Third, the enzyme 1-acyl-sn-glycerol-3-phosphate acyltransferase converts LPA into phosphatidic acid (PA or 1,2-diacyl-sn-glycerol 3-phosphate) by esterifying an acyl-group to the sn-2 position of the glycerol backbone. PA is then transferred to the inner mitochondrial membrane to continue cardiolipin synthesis. Fourth, magnesium-dependent phosphatidate cytidylyltransferase catalyzes the conversion of PA into CDP-diacylglycerol. Fifth, CDP-diacylglycerol--glycerol-3-phosphate 3-phosphatidyltransferase synthesizes phosphatidylglycerophosphate (PGP). Sixth, phosphatidylglycerophosphatase and protein-tyrosine phosphatase dephosphorylates PGP to form phosphatidylglycerol (PG). Last, cardiolipin synthase catalyzes the synthesis of cardiolipin by transferring a phosphatidyl group from a second CDP-diacylglycerol to PG. It requires a divalent metal cation cofactor.

Reactions among these elements:
1. Dihydroxyacetone phosphate + NADH => Glycerol 3-phosphate + NAD; enzyme: Glycerol-3-phosphate dehydrogenase [NAD(+)], cytoplasmic (GPD1)
2. Decanoyl-CoA + Glycerol 3-phosphate => Coenzyme A + LysoPA(10:0/0:0); enzyme: Glycerol-3-phosphate acyltransferase (GPAM), glycerol-3-phosphate acyltransferase

Proteins:
Glycerol-3-phosphate dehydrogenase [NAD(+)], cytoplasmic (GPD1, P21695); 1-Acyl-sn-glycerol-3-phosphate acyltransferase epsilon (AGPAT5, Q9NUQ2); Phosphatidate cytidylyltransferase 2 (CDS2, O95674); CDP-diacylglycerol--glycerol-3-phosphate 3-phosphatidyltransferase, mitochondrial (PGS1, Q32NB8); Phosphatidylglycerophosphatase and protein-tyrosine phosphatase 1 (PTPMT1, Q8WUK0); Cardiolipin synthase (CRLS1, Q9UJA2); Glycerol-3-phosphate acyltransferase

Genes in the diagram:
GPAM

Metabolites:
(9Z,11Z)-Octadecadienoyl-CoA; CDP-DG(20:0/20:0); Coenzyme A; Cytidine monophosphate; Cytidine triphosphate; Decanoyl-CoA; Dihydroxyacetone phosphate; Glycerol 3-phosphate; Hydrogen Ion; LysoPA(10:0/0:0); NAD; NADH; PG(16:0/16:0); Phosphate; Pyrophosphate; Water

References:
PMID 16678169, PMID 21173190, PMID 22409430, PMID 18238778, PMID 24549054, PMID 7772607, PMID 14702039, PMID 17974005